One subsystem of Path2Models BMID000000141883, a genome-scale metabolic model of Verminephrobacter eiseniae (strain EF01-2): 16 reactions and 21 genes.
The model assigns no subsystems; reactions are grouped by the KEGG pathway of their KEGG reaction, so a group may be only a fragment of its pathway. Arrows are two-way because the pipeline did not curate directions.

1. D-glycero-beta-D-manno-heptose-7-phosphate aldose-ketose-isomerase, EC 5.3.1.28
   sedoheptulose 7-phosphate(2-) ⇌ D-glycero-beta-D-manno-heptose 7-phosphate  (intracellular)
   Genes: VEIS_RS03085
   KEGG R05645

2. D-glycero-beta-D-manno-heptose 1,7-bisphosphate 7-phosphohydrolase, EC 3.1.3.82
   D-glycero-beta-D-manno-heptose 1,7-bisphosphate + H2O ⇌ D-glycero-beta-D-manno-heptose 1-phosphate + phosphate  (intracellular)
   Genes: gmhB
   KEGG R05647

3. R05146, EC 2.3.1.-
   (KDO)2-(lauroyl)-lipid IVA + holo-[acyl-carrier protein] ⇌ a dodecanoyl-[acp] + (KDO)2-lipid IVA  (intracellular)
   Genes: VEIS_RS23470 or VEIS_RS23475
   KEGG R05146

4. CMP-3-deoxy-D-manno-oct-2-ulosonate:(KDO)-lipid IVA 3-deoxy-D-manno-oct-2-ulosonate transferase, EC 2.4.99.13
   H(+) + CMP + (KDO)2-lipid IVA ⇌ (KDO)-lipid IVA + CMP-3-deoxy-D-manno-octulosonate  (intracellular)
   Genes: VEIS_RS12465
   KEGG R05074, R06285

5. CTP:3-deoxy-D-manno-octulosonate cytidylyltransferase, EC 2.7.7.38
   H(+) + diphosphate(3-) + CMP-3-deoxy-D-manno-octulosonate ⇌ CTP(3-) + 3-deoxy-D-manno-octulosonate  (intracellular)
   Genes: kdsB or MetaCyc_GHY5_4948_MONOMER
   KEGG R03351

6. 3-Deoxy-D-manno-octulosonate-8-phosphate 8-phosphohydrolase, EC 3.1.3.45
   phosphate + 3-deoxy-D-manno-octulosonate ⇌ 8-phosphonato-3-deoxy-D-manno-oct-2-ulosonate(3-) + H2O  (intracellular)
   Genes: VEIS_RS00765 or MetaCyc_GHY5_153_MONOMER
   KEGG R03350

7. phosphoenolpyruvate:D-arabinose-5-phosphate C-(1-carboxyvinyl)transferase (phosphate-hydrolysing, 2-carboxy-2-oxoethyl-forming), EC 2.5.1.55, 4.1.2.16
   D-arabinose 5-phosphate + H2O + phosphoenolpyruvate ⇌ 8-phosphonato-3-deoxy-D-manno-oct-2-ulosonate(3-) + phosphate  (intracellular)
   Genes: kdsA or MetaCyc_GHY5_2680_MONOMER
   KEGG R03254

8. CMP-3-deoxy-D-manno-oct-2-ulosonate:lipid IVA 3-deoxy-D-manno-oct-2-ulosonate transferase, EC 2.4.99.12
   H(+) + (KDO)-lipid IVA + CMP ⇌ lipid IVA(4-) + CMP-3-deoxy-D-manno-octulosonate  (intracellular)
   Genes: VEIS_RS12465
   KEGG R04658

9. ATP:2,3,2',3'-tetrakis(3-hydroxytetradecanoyl)-D-glucosaminyl-beta-D-1,6-glucosaminyl-alpha-phosphate 4-O'-phosphotransferase, EC 2.7.1.130
   H(+) + lipid IVA(4-) + ADP ⇌ lipid A disaccharide + ATP  (intracellular)
   Genes: lpxK or MetaCyc_GHY5_4947_MONOMER
   KEGG R04657

10. UDP-2,3-bis(3-hydroxytetradecanoyl)glucosamine:2,3-bis-(3-hydroxytetradecanoyl)-alpha-D-glucosaminyl-1-phosphate 2,3-bis(3-hydroxytetradecanoyl)-glucosaminyltransferase, EC 2.4.1.182
   H(+) + lipid A disaccharide + UDP ⇌ UDP-2,3-bis(3-hydroxytetradecanoyl)-D-glucosamine(2-) + lipid X(2-)  (intracellular)
   Genes: lpxB or MetaCyc_GHY5_1463_MONOMER
   KEGG R04606

11. UDP-2,3-bis[(3R)-3-hydroxymyristoyl]-alpha-D-glucosamine 2,3-bis[(3R)-3-hydroxymyristoyl]-beta-D-glucosaminyl 1-phosphate phosphohydrolase, EC 3.6.1.54
   2 H(+) + lipid X(2-) + UMP(2-) ⇌ UDP-2,3-bis(3-hydroxytetradecanoyl)-D-glucosamine(2-) + H2O  (intracellular)
   Genes: VEIS_RS20475 or MetaCyc_GHY5_4276_MONOMER
   KEGG R04549

12. (3R)-3-hydroxymyristoyl-[acyl-carrier protein]:UDP-3-O-[(3R)-3-hydroxymyristoyl]-alpha-D-glucosamine N-acetyltransferase, EC 2.3.1.191
   UDP-2,3-bis(3-hydroxytetradecanoyl)-D-glucosamine(2-) + holo-[acyl-carrier protein] ⇌ (3R)-3-Hydroxytetradecanoyl-[acyl-carrier protein] + UDP-3-O-[(3R)-3-hydroxytetradecanoyl]-D-glucosamine(1-)  (intracellular)
   Genes: lpxD
   KEGG R04550

13. (R)-3-Hydroxytetradecanoly-[acyl-carrier-protein]:UDP-N-acetyl-glucosamine 3-O-(3-hydroxytetradecanoyl)transferase, EC 2.3.1.129
   UDP-3-O-[(3R)-3-hydroxytetradecanoyl]-N-acetyl-alpha-D-glucosamine + holo-[acyl-carrier protein] ⇌ (3R)-3-Hydroxytetradecanoyl-[acyl-carrier protein] + UDP-N-acetyl-alpha-D-glucosamine(2-)  (intracellular)
   Genes: lpxA
   KEGG R04567

14. UDP-3-O-[(3R)-3-hydroxymyristoyl]-N-acetylglucosamine amidohydrolase, EC 3.5.1.108
   H2O + UDP-3-O-[(3R)-3-hydroxytetradecanoyl]-N-acetyl-alpha-D-glucosamine ⇌ UDP-3-O-[(3R)-3-hydroxytetradecanoyl]-D-glucosamine(1-) + acetate  (intracellular)
   Genes: lpxC or MetaCyc_GHY5_1541_MONOMER
   KEGG R04587

15. D-glycero-alpha-D-manno-heptose 1,7-bisphosphate 7-phosphohydrolase, EC 3.1.3.83
   H2O + D-glycero-alpha-D-manno-heptose 1,7-bisphosphate ⇌ D-glycero-alpha-D-manno-heptose 1-phosphate + phosphate  (intracellular)
   Genes: gmhB
   KEGG R09771

16. D-glycero-alpha-D-manno-heptose 7-phosphate aldose-ketose-isomerase, EC 5.3.1.28
   sedoheptulose 7-phosphate(2-) ⇌ D-glycero-alpha-D-manno-heptose 7-phosphate  (intracellular)
   Genes: VEIS_RS03085
   KEGG R09769

Subsystem: Lipopolysaccharide biosynthesis